Blood group biosynthesis in Homo sapiens
Subsystem of ecModel_batch (SysBioChalmers/EnzymeConstrained_humanModels), a genome-scale metabolic model of Homo sapiens. It holds 12 reactions and 8 genes.

reaction | equation | compartment | EC | gene rule | PMID
(No1) | LacCer pool [Golgi apparatus] + UDP-N-acetylglucosamine [Golgi apparatus] + 0.00029869 prot_Q9BYG0 [extracellular] → H+ [Golgi apparatus] + lc3Cer [Golgi apparatus] + UDP [Golgi apparatus] | several | - | B3GNT5 | -
(No1) | lc3Cer [Golgi apparatus] + UDP-galactose [Golgi apparatus] + 5.4616e-08 prot_Q9Y2C3 [extracellular] → H+ [Golgi apparatus] + lc4Cer [Golgi apparatus] + UDP [Golgi apparatus] | several | - | B3GALT5 | -
(arm) | CMP-N-acetylneuraminate + lc4Cer → pmet_HMR_8318 | Golgi apparatus | - | ST3GAL4 or ST3GAL3 | -
(No1) | 0.00047081 prot_Q11206 [extracellular] + pmet_HMR_8318 [Golgi apparatus] → acngalacglcgalgluside heparan sulfate [Golgi apparatus] + CMP [Golgi apparatus] + H+ [Golgi apparatus] | several | - | ST3GAL4 | -
(No2) | 8.6806e-06 prot_Q11203 [extracellular] + pmet_HMR_8318 [Golgi apparatus] → acngalacglcgalgluside heparan sulfate [Golgi apparatus] + CMP [Golgi apparatus] + H+ [Golgi apparatus] | several | - | ST3GAL3 | -
(No1) | lc3Cer [Golgi apparatus] + UDP-galactose [Golgi apparatus] + 0.0015694 prot_Q9Y2A9 [extracellular] → H+ [Golgi apparatus] + lactoneotetraosylceramide [Golgi apparatus] + UDP [Golgi apparatus] | several | - | B3GNT3 | -
(No1) | lactoneotetraosylceramide [Golgi apparatus] + UDP-N-acetylglucosamine [Golgi apparatus] + 0.0015694 prot_Q9NY97 [extracellular] → H+ [Golgi apparatus] + nLc5Cer [Golgi apparatus] + UDP [Golgi apparatus] | several | - | B3GNT2 | -
UDP-GlcNac:Betagal Beta-1, 3-N-Acetylglucosaminyltransferase 3, Golgi Apparatus (No1) | nLc5Cer [Golgi apparatus] + UDP-galactose [Golgi apparatus] + 0.0015694 prot_Q9Y2A9 [extracellular] → H+ [Golgi apparatus] + nLc6Cer [Golgi apparatus] + UDP [Golgi apparatus] | several | - | B3GNT3 | -
(No1) | nLc6Cer [Golgi apparatus] + UDP-N-acetylglucosamine [Golgi apparatus] + 0.0015694 prot_Q9NY97 [extracellular] → H+ [Golgi apparatus] + nLc7Cer [Golgi apparatus] + UDP [Golgi apparatus] | several | - | B3GNT2 | -
(No1) | nLc6Cer [Golgi apparatus] + UDP-N-acetylglucosamine [Golgi apparatus] + 0.003781 prot_Q8N0V5 [extracellular] → G00077 [Golgi apparatus] + H+ [Golgi apparatus] + UDP [Golgi apparatus] | several | - | GCNT2 | -
(No1) | CMP-N-acetylneuraminate [Golgi apparatus] + nLc6Cer [Golgi apparatus] + 0.00047081 prot_Q9Y274 [extracellular] → CMP [Golgi apparatus] + H+ [Golgi apparatus] + VI3NeuAc-nLc6Cer [Golgi apparatus] | several | - | ST3GAL6 | -
(No1) | CMP-N-acetylneuraminate [Golgi apparatus] + lactoneotetraosylceramide [Golgi apparatus] + 0.00047081 prot_Q9Y274 [extracellular] → CMP [Golgi apparatus] + H+ [Golgi apparatus] + sialyl-3-paragloboside [Golgi apparatus] | several | - | ST3GAL6 | -

Genes: B3GNT5, B3GALT5, B3GNT3, B3GNT2, GCNT2, ST3GAL4, ST3GAL3, ST3GAL6